One subsystem of Pseudomonas_E_iridis_S37_bc32_testmultiplegenomes (TheMEMOLab/SalmonMicrobialGenomeAtlas_SMGA), a genome-scale metabolic model of an organism or community that the file does not name: 19 reactions and 22 genes.
The model file names no subsystems; reactions are grouped by the subsystem or pathway that their identifiers have in BiGG, VMH, KEGG or MetaCyc, so a group may be only a fragment of its pathway.

reaction | equation | compartment | EC | gene rule | PMID
acetyl CoA propanoyl CoA 2 C acetyltransferase | Acetyl-CoA + Propanoyl-CoA ⇌ CoA + 2-Methyl-3-acetoacetyl-CoA | cytosol | 2.3.1.16, 2.3.1.9 | Pseudomonas_E_iridis_S37_bc32__testmultiplegenomes.RAST.CDS.3165 or Pseudomonas_E_iridis_S37_bc32__testmultiplegenomes.RAST.CDS.885 or Pseudomonas_E_iridis_S37_bc32__testmultiplegenomes.RAST.CDS.1148 or Pseudomonas_E_iridis_S37_bc32__testmultiplegenomes.RAST.CDS.1086 or Pseudomonas_E_iridis_S37_bc32__testmultiplegenomes.RAST.CDS.4253 | -
2S 3S 3 hydroxy 2 methylbutanoyl CoA NAD plus oxidoreductase | NAD+ + (S)-3-Hydroxy-2-methylbutyryl-CoA ⇌ H+ + NADH + 2-Methyl-3-acetoacetyl-CoA | cytosol | 1.1.1.178, 1.1.1.35 | Pseudomonas_E_iridis_S37_bc32__testmultiplegenomes.RAST.CDS.4669 or Pseudomonas_E_iridis_S37_bc32__testmultiplegenomes.RAST.CDS.3164 or Pseudomonas_E_iridis_S37_bc32__testmultiplegenomes.RAST.CDS.1085 | -
L leucine NAD plus oxidoreductase deaminating | H2O + NAD+ + L-Leucine ⇌ H+ + Ammonium + NADH + 4-Methyl-2-oxopentanoate | cytosol | 1.4.1.9 | Pseudomonas_E_iridis_S37_bc32__testmultiplegenomes.RAST.CDS.4006 | -
L Leucine 2 oxoglutarate aminotransferase | 2-Oxoglutarate + L-Leucine ⇌ L-Glutamate + 4-Methyl-2-oxopentanoate | cytosol | 2.6.1.42, 2.6.1.6, 2.6.1.67 | Pseudomonas_E_iridis_S37_bc32__testmultiplegenomes.RAST.CDS.2615 | -
R07601 | H+ + Thiamine diphosphate + 4-Methyl-2-oxopentanoate → CO2 + 3-Methyl-1-hydroxybutyl-TPP | cytosol | 1.2.4.4 | Pseudomonas_E_iridis_S37_bc32__testmultiplegenomes.RAST.CDS.2611 and Pseudomonas_E_iridis_S37_bc32__testmultiplegenomes.RAST.CDS.2612 | -
L Valine 2 oxoglutarate aminotransferase | 2-Oxoglutarate + L-Valine ⇌ L-Glutamate + 3-Methyl-2-oxobutanoate | cytosol | 2.6.1.42, 2.6.1.6 | Pseudomonas_E_iridis_S37_bc32__testmultiplegenomes.RAST.CDS.2615 | -
L Valine NAD plus oxidoreductasedeaminating | H2O + NAD+ + L-Valine ⇌ H+ + Ammonium + NADH + 3-Methyl-2-oxobutanoate | cytosol | 1.4.1.-, 1.4.1.23, 1.4.1.9 | Pseudomonas_E_iridis_S37_bc32__testmultiplegenomes.RAST.CDS.4006 | -
R07599 | H+ + Thiamine diphosphate + 3-Methyl-2-oxobutanoate → CO2 + 2m1hptpp | cytosol | 1.2.4.4 | Pseudomonas_E_iridis_S37_bc32__testmultiplegenomes.RAST.CDS.2612 and Pseudomonas_E_iridis_S37_bc32__testmultiplegenomes.RAST.CDS.2611 | -
R07600 | Lipoamide + 2m1hptpp ⇌ Thiamine diphosphate + S-(2-Methylpropanoyl)-dihydrolipoamide | cytosol | 1.2.4.4 | Pseudomonas_E_iridis_S37_bc32__testmultiplegenomes.RAST.CDS.2611 and Pseudomonas_E_iridis_S37_bc32__testmultiplegenomes.RAST.CDS.2612 | -
2 methylpropanoyl CoA enzyme N6 dihydrolipoyllysine S 2 methylpropanoyltransferase | Dihydrolipoamide + Isobutyryl-CoA ⇌ CoA + S-(2-Methylpropanoyl)-dihydrolipoamide | cytosol | 2.3.1.168 | Pseudomonas_E_iridis_S37_bc32__testmultiplegenomes.RAST.CDS.2613 | -
R07603 | H+ + Thiamine diphosphate + (S)-3-Methyl-2-oxopentanoate → CO2 + 2m1hbtpp | cytosol | 1.2.4.4 | Pseudomonas_E_iridis_S37_bc32__testmultiplegenomes.RAST.CDS.2611 and Pseudomonas_E_iridis_S37_bc32__testmultiplegenomes.RAST.CDS.2612 | -
L Isoleucine 2 oxoglutarate aminotransferase | 2-Oxoglutarate + L-Isoleucine ⇌ L-Glutamate + (S)-3-Methyl-2-oxopentanoate | cytosol | 2.6.1.42 | Pseudomonas_E_iridis_S37_bc32__testmultiplegenomes.RAST.CDS.2615 | -
S 3 Hydroxy 3 methylglutaryl CoA hydro lyase trans 3 methylglutaconyl CoA forming | Hydroxymethylglutaryl CoA ⇌ H2O + 3-Methylglutaconyl-CoA | cytosol | 4.2.1.18 | Pseudomonas_E_iridis_S37_bc32__testmultiplegenomes.RAST.CDS.1341 | -
3 methylbutanoyl CoA acceptor 2 3 oxidoreductase | FADH2 + 3-Methylbut-2-enoyl-CoA → H+ + FAD + Isovaleryl-CoA | cytosol | 1.3.8.4, 1.3.99.10, 1.3.99.3 | Pseudomonas_E_iridis_S37_bc32__testmultiplegenomes.RAST.CDS.1343 | -
3 Methylcrotonoyl CoA carbon dioxide ligase ADP forming | ATP + Bicarbonate + 3-Methylbut-2-enoyl-CoA → H+ + ADP + Phosphate + 3-Methylglutaconyl-CoA | cytosol | 6.4.1.4 | Pseudomonas_E_iridis_S37_bc32__testmultiplegenomes.RAST.CDS.1340 or Pseudomonas_E_iridis_S37_bc32__testmultiplegenomes.RAST.CDS.1342 | -
L Alanine 3 oxopropanoate aminotransferase | L-Alanine + 2-Methyl-3-oxopropanoate ⇌ Pyruvate + 3aib_L | cytosol | 2.6.1.18 | Pseudomonas_E_iridis_S37_bc32__testmultiplegenomes.RAST.CDS.4225 or Pseudomonas_E_iridis_S37_bc32__testmultiplegenomes.RAST.CDS.5318 | -
2S 3S 3 Hydroxy 2 methylbutanoyl CoA hydro liase | (S)-3-Hydroxy-2-methylbutyryl-CoA ⇌ H2O + Trans-2-Methylbut-2-enoyl-CoA | cytosol | 4.2.1.17 | Pseudomonas_E_iridis_S37_bc32__testmultiplegenomes.RAST.CDS.1085 or Pseudomonas_E_iridis_S37_bc32__testmultiplegenomes.RAST.CDS.4669 or Pseudomonas_E_iridis_S37_bc32__testmultiplegenomes.RAST.CDS.3164 or Pseudomonas_E_iridis_S37_bc32__testmultiplegenomes.RAST.CDS.494 | -
S 3 Hydroxyisobutyryl CoA hydro lyase | H2O + 2-Methylprop-2-enoyl-CoA ⇌ (S)-3-Hydroxyisobutyryl-CoA | cytosol | 4.2.1.17 | Pseudomonas_E_iridis_S37_bc32__testmultiplegenomes.RAST.CDS.4669 or Pseudomonas_E_iridis_S37_bc32__testmultiplegenomes.RAST.CDS.3164 or Pseudomonas_E_iridis_S37_bc32__testmultiplegenomes.RAST.CDS.494 or Pseudomonas_E_iridis_S37_bc32__testmultiplegenomes.RAST.CDS.1085 | -
S 3 Hydroxyisobutyryl CoA hydrolase | H2O + (S)-3-Hydroxyisobutyryl-CoA → H+ + CoA + 3-Hydroxy-2-methylpropanoate | cytosol | 3.1.2.4 | Pseudomonas_E_iridis_S37_bc32__testmultiplegenomes.RAST.CDS.3581 or Pseudomonas_E_iridis_S37_bc32__testmultiplegenomes.RAST.CDS.2004 | -

Genes: Pseudomonas_E_iridis_S37_bc32__testmultiplegenomes.RAST.CDS.3165, Pseudomonas_E_iridis_S37_bc32__testmultiplegenomes.RAST.CDS.885, Pseudomonas_E_iridis_S37_bc32__testmultiplegenomes.RAST.CDS.1148, Pseudomonas_E_iridis_S37_bc32__testmultiplegenomes.RAST.CDS.1086, Pseudomonas_E_iridis_S37_bc32__testmultiplegenomes.RAST.CDS.4253, Pseudomonas_E_iridis_S37_bc32__testmultiplegenomes.RAST.CDS.4006, Pseudomonas_E_iridis_S37_bc32__testmultiplegenomes.RAST.CDS.2615, Pseudomonas_E_iridis_S37_bc32__testmultiplegenomes.RAST.CDS.1341, Pseudomonas_E_iridis_S37_bc32__testmultiplegenomes.RAST.CDS.2613, Pseudomonas_E_iridis_S37_bc32__testmultiplegenomes.RAST.CDS.1343, Pseudomonas_E_iridis_S37_bc32__testmultiplegenomes.RAST.CDS.1340, Pseudomonas_E_iridis_S37_bc32__testmultiplegenomes.RAST.CDS.1342, Pseudomonas_E_iridis_S37_bc32__testmultiplegenomes.RAST.CDS.4225, Pseudomonas_E_iridis_S37_bc32__testmultiplegenomes.RAST.CDS.5318, Pseudomonas_E_iridis_S37_bc32__testmultiplegenomes.RAST.CDS.4669, Pseudomonas_E_iridis_S37_bc32__testmultiplegenomes.RAST.CDS.3164, Pseudomonas_E_iridis_S37_bc32__testmultiplegenomes.RAST.CDS.1085, Pseudomonas_E_iridis_S37_bc32__testmultiplegenomes.RAST.CDS.494, Pseudomonas_E_iridis_S37_bc32__testmultiplegenomes.RAST.CDS.3581, Pseudomonas_E_iridis_S37_bc32__testmultiplegenomes.RAST.CDS.2004, Pseudomonas_E_iridis_S37_bc32__testmultiplegenomes.RAST.CDS.2612, Pseudomonas_E_iridis_S37_bc32__testmultiplegenomes.RAST.CDS.2611

Subsystem: Valine, leucine and isoleucine degradation